A KEGG organism pathway
Organism: Polynucleobacter sp. KF022 (Prokaryotes > Bacteria > Betaproteobacteria > Polynucleobacter)
Derived from the reference map by orthology, which does not show that the pathway is active here.
Only part of this genome's gene assignments is listed here.

[Reaction sequence 1 (genes listed for only part of it)]
Step 1: Glycine + NAD+ => ADP-5-ethyl-4-methylthiazole-2-carboxylate. Reaction R12026.
Step 2: ADP-5-ethyl-4-methylthiazole-2-carboxylate => 2-(2-Carboxy-4-methylthiazol-5-yl)ethyl phosphate. Reaction R10711.
Step 3: New starting compound: Aminoimidazole ribotide => 4-Amino-2-methyl-5-(phosphooxymethyl)pyrimidine. Aminoimidazole ribotide + S-Adenosyl-L-methionine <=> 4-Amino-2-methyl-5-(phosphooxymethyl)pyrimidine + 5'-Deoxyadenosine + L-Methionine + Formate + CO (R03472, EC 4.1.99.17). Catalysed by phosphomethylpyrimidine synthase: thiC (PKF022_09130).
Step 4: 4-Amino-2-methyl-5-(phosphooxymethyl)pyrimidine => 4-Amino-5-hydroxymethyl-2-methylpyrimidine diphosphate. ATP + 4-Amino-2-methyl-5-(phosphooxymethyl)pyrimidine <=> ADP + 4-Amino-5-hydroxymethyl-2-methylpyrimidine diphosphate (R04509, EC 2.7.4.7). Catalysed by hydroxymethylpyrimidine/phosphomethylpyrimidine kinase: thiD (PKF022_09080).
Step 5: 4-Amino-5-hydroxymethyl-2-methylpyrimidine diphosphate + 2-(2-Carboxy-4-methylthiazol-5-yl)ethyl phosphate => Thiamin monophosphate. Reaction R10712.
Step 6: Thiamin monophosphate => Thiamin diphosphate. ATP + Thiamin monophosphate <=> ADP + Thiamin diphosphate (R00617, EC 2.7.4.16). Catalysed by thiamine-monophosphate kinase: thiL (PKF022_02290).

[Further reactions]
* 1-Deoxy-D-xylulose 5-phosphate + Iminoglycine + Thiocarboxy-[sulfur-carrier protein] => 2-[(2R,5Z)-2-Carboxy-4-methylthiazol-5(2H)-ylidene]ethyl phosphate. 1-Deoxy-D-xylulose 5-phosphate + Iminoglycine + Thiocarboxy-[sulfur-carrier protein] <=> 2-[(2R,5Z)-2-Carboxy-4-methylthiazol-5(2H)-ylidene]ethyl phosphate + Sulfur-carrier protein + 2 H2O (R10247, EC 2.8.1.10). Catalysed by thiazole synthase: thiG (PKF022_09100).
* Thiamin monophosphate => Thiamine. Thiamin monophosphate + H2O <=> Thiamine + Orthophosphate (R02135, EC 3.1.3.100). Catalysed by ribosome biogenesis GTPase / thiamine phosphate phosphatase: rsgA (PKF022_13420).
* 4-Amino-5-hydroxymethyl-2-methylpyrimidine => 4-Amino-2-methyl-5-(phosphooxymethyl)pyrimidine. ATP + 4-Amino-5-hydroxymethyl-2-methylpyrimidine <=> ADP + 4-Amino-2-methyl-5-(phosphooxymethyl)pyrimidine (R03471, EC 2.7.1.49). Catalysed by hydroxymethylpyrimidine/phosphomethylpyrimidine kinase: thiD.
* Thiamin diphosphate => Thiamin monophosphate. Thiamin diphosphate + H2O <=> Thiamin monophosphate + Orthophosphate (R00615, EC 3.6.1.-). Catalysed by ribosome biogenesis GTPase / thiamine phosphate phosphatase: rsgA.
* Thiamin diphosphate => Thiamin triphosphate. Thiamin diphosphate + ADP <=> Thiamin triphosphate + AMP (R11319, EC 2.7.4.3). Catalysed by adenylate kinase: adk (PKF022_02920).
* D-Glyceraldehyde 3-phosphate + Pyruvate => 1-Deoxy-D-xylulose 5-phosphate. Pyruvate + D-Glyceraldehyde 3-phosphate <=> 1-Deoxy-D-xylulose 5-phosphate + CO2 (R05636, EC 2.2.1.7). Catalysed by 1-deoxy-D-xylulose-5-phosphate synthase: dxs (PKF022_15170).
* [Enzyme]-cysteine + L-Cysteine => [Enzyme]-S-sulfanylcysteine. [Enzyme]-cysteine + L-Cysteine <=> [Enzyme]-S-sulfanylcysteine + L-Alanine (R07460, EC 2.8.1.7). Catalysed by cysteine desulfurase: iscS (PKF022_04890).

The pathway described above: Thiamine metabolism - Polynucleobacter sp. KF022
KEGG pathway polk00730
Class: Metabolism > Metabolism of cofactors and vitamins
